Shigellosis - Enterobacter sp. SGAir0187
KEGG pathway lni05131
Organism: Enterobacter sp. SGAir0187 (Prokaryotes > Bacteria > Enterobacteria > Enterobacter)
Projected from a reference pathway through KEGG orthologs, so not all of it need apply to this organism.
Class: Human Diseases > Infectious disease: bacterial

Genes
CWR52_21025: flagellin FliC [K02406]
CWR52_21030: flagellin FliC [K02406]
CWR52_02790: fimbrial protein [K07345]
CWR52_02805: type 1 fimbrial protein [K07345]
CWR52_02855: fimbrial protein [K07345]
CWR52_02870: type 1 fimbrial protein [K07345]
CWR52_05445: type 1 fimbrial protein [K07345]
CWR52_05460: type 1 fimbrial protein [K07345]
CWR52_08220: type 1 fimbrial protein [K07345]
CWR52_08235: type 1 fimbrial protein [K07345]
CWR52_08300: fimbrial protein [K07345]
CWR52_10090: type 1 fimbrial protein [K07345]
CWR52_10165: type 1 fimbrial protein [K07345]
CWR52_16545: type 1 fimbrial protein [K07345]
CWR52_16560: type 1 fimbrial protein [K07345]
CWR52_21390: type 1 fimbrial protein [K07345]
